GCA_001729785.1 (dienerlab/2026_strain_course): cob(II)yrinate a,c-diamide biosynthesis II (late cobalt incorporation)
Organism: an organism or community that the file does not name
3 reactions and 2 genes.

1. S-Adenosyl-L-methionine:uroporphyrin-III C-methyltransferase, EC 2.1.1.107
   2 S-Adenosyl-L-methionine + UroporphyrinogenIII <=> H+ + 2 S-Adenosyl-homocysteine + Precorrin 2  (cytosol)
   Genes: CP017183_1_3416 or CP017183_1_3970

2. S-adenosyl-L-methionine:uroporphyrinogen-III C-methyltransferase, EC 2.1.1.107
   S-Adenosyl-L-methionine + UroporphyrinogenIII <=> H+ + S-Adenosyl-homocysteine + Precorrin 1  (cytosol)
   Genes: CP017183_1_3416 or CP017183_1_3970

3. S-adenosyl-L-methionine:precorrin-1 C-methyltransferase, EC 2.1.1.107
   S-Adenosyl-L-methionine + Precorrin 1 <=> S-Adenosyl-homocysteine + Precorrin 2  (cytosol)
   Genes: CP017183_1_3416 or CP017183_1_3970